Ubiquinone and other terpenoid-quinone biosynthesis in Salmonella enterica subsp. enterica serovar Javiana str. CFSAN001992
Subsystem of Path2Models BMID000000142227, a genome-scale metabolic model of Salmonella enterica subsp. enterica serovar Javiana str. CFSAN001992. It holds 29 reactions and 33 genes.
The model assigns no subsystems; reactions are grouped by the KEGG pathway of their KEGG reaction, so a group may be only a fragment of its pathway. Arrows are two-way because the pipeline did not curate directions.

1. 4-(2-carboxyphenyl)-4-oxobutanoyl-CoA dehydratase (cyclizing), EC 4.1.3.36
   H2O + 1,4-dihydroxy-2-naphthoyl-CoA(4-) ⇌ H(+) + 4-(2'-carboxyphenyl)-4-oxobutyryl-CoA  (intracellular)
   Genes: CFSAN001992_22040 or MetaCyc_GH9O_672_MONOMER

2. O-Succinylbenzoate:CoA ligase (AMP-forming), EC 6.2.1.26
   diphosphate(3-) + AMP + 4-(2'-carboxyphenyl)-4-oxobutyryl-CoA ⇌ CoA + 2-succinatobenzoate + ATP  (intracellular)
   Genes: CFSAN001992_22050 or MetaCyc_GH9O_674_MONOMER

3. (1R,6R)-6-hydroxy-2-succinylcyclohexa-2,4-diene-1-carboxylate hydrolyase (2-succinylbenzoate-forming), EC 4.2.1.113
   2-succinatobenzoate + H2O ⇌ (1R,6R)-2-(3-carboxylatopropanoyl)-6-hydroxycyclohexa-2,4-diene-1-carboxylate  (intracellular)
   Genes: CFSAN001992_22045 or MetaCyc_GH9O_673_MONOMER

4. 2-succinyl-6-hydroxy-2,4-cyclohexadiene-1-carboxylate synthase, EC 4.2.99.20
   (1R,6R)-2-(3-carboxylatopropanoyl)-6-hydroxycyclohexa-2,4-diene-1-carboxylate + pyruvate ⇌ 2-succinyl-5-enolpyruvyl-6-hydroxy-3-cyclohexene-1-carboxylate  (intracellular)
   Genes: CFSAN001992_22035 or MetaCyc_GH9O_671_MONOMER

5. 2-succinyl-5-enolpyruvyl-6-hydroxy-3-cyclohexene-1-carboxylate synthase, EC 2.2.1.9
   H(+) + 2-oxoglutarate + isochorismate(2-) ⇌ CO(2) + 2-succinyl-5-enolpyruvyl-6-hydroxy-3-cyclohexene-1-carboxylate  (intracellular)
   Genes: CFSAN001992_22030 or MetaCyc_GH9O_670_MONOMER

6. 4-hydroxy-3-polyprenylbenzoate carboxy-lyase, EC 4.1.1.-
   H(+) + 4-Hydroxy-3-polyprenylbenzoate ⇌ CO(2) + 2-Polyprenylphenol  (intracellular)
   Genes: CFSAN001992_13790 or CFSAN001992_18935 or CFSAN001992_21800

7. 2-polyprenylphenol,NADPH:oxygen oxidoreductase (6-hydroxylating)
   H2O + NADP(+) + 2-Polyprenyl-6-hydroxyphenol ⇌ H(+) + dioxygen + 2-Polyprenylphenol + NADPH  (intracellular)
   Genes: CFSAN001992_13820

8. R04987, EC 1.14.13.-
   3-(all-trans-octaprenyl)benzene-1,2-diol + H2O + NADP(+) ⇌ H(+) + 2-octaprenylphenol + dioxygen + NADPH  (intracellular)
   Genes: CFSAN001992_13820 or MetaCyc_GH9O_4918_MONOMER

9. 3-octaprenyl-4-hydroxybenzoate carboxy-lyase, EC 4.1.1.-
   H(+) + 4-hydroxy-3-octaprenylbenzoate ⇌ CO(2) + 2-octaprenylphenol  (intracellular)
   Genes: CFSAN001992_13790 or CFSAN001992_18935 or CFSAN001992_21800 or MetaCyc_GH9O_613_MONOMER or MetaCyc_GH9O_4925_MONOMER

10. all-trans-polyprenyl diphosphate:1,4-dihydroxy-2-naphthoate polyprenyltransferase, EC 2.5.1.74
   1,4-dihydroxy-2-naphthoate + all-trans-Octaprenyl diphosphate ⇌ diphosphate(3-) + CO(2) + 2-Demethylmenaquinone  (intracellular)
   Genes: CFSAN001992_13240

11. S-adenosyl-L-methione:demethylmenaquinone methyltransferase, EC 2.1.1.163
   H(+) + S-adenosyl-L-homocysteine + Menaquinone ⇌ S-adenosyl-L-methionine + 2-Demethylmenaquinone  (intracellular)
   Genes: CFSAN001992_13830

12. S-adenosyl-L-methionine:3-polyprenylcatechol 1-O-methyltransferase, EC 2.1.1.222
   H(+) + S-adenosyl-L-homocysteine + 2-Polyprenyl-6-methoxyphenol ⇌ S-adenosyl-L-methionine + 2-Polyprenyl-6-hydroxyphenol  (intracellular)
   Genes: CFSAN001992_22175

13. S-adenosyl-L-methionine:3-(all-trans-octaprenyl)benzene-1,2-diol 2-O-methyltransferase, EC 2.1.1.222, 2.1.1.64
   H(+) + 2-methoxy-6-(all-trans-octaprenyl)phenol + S-adenosyl-L-homocysteine ⇌ S-adenosyl-L-methionine + 3-(all-trans-octaprenyl)benzene-1,2-diol  (intracellular)
   Genes: CFSAN001992_22175 or MetaCyc_GH9O_708_MONOMER

14. R08781, EC 2.1.1.114, 2.1.1.64
   S-adenosyl-L-homocysteine + Ubiquinone ⇌ S-adenosyl-L-methionine + 2-Polyprenyl-3-methyl-5-hydroxy-6-methoxy-1,4-benzoquinone  (intracellular)
   Genes: CFSAN001992_22175

15. R08775, EC 1.14.13.-
   H2O + NADP(+) + 2-Polyprenyl-3-methyl-5-hydroxy-6-methoxy-1,4-benzoquinone ⇌ H(+) + dioxygen + NADPH + 2-Polyprenyl-3-methyl-6-methoxy-1,4-benzoquinone  (intracellular)
   Genes: CFSAN001992_08000

16. R08774, EC 2.1.1.201
   S-adenosyl-L-homocysteine + 2-Polyprenyl-3-methyl-6-methoxy-1,4-benzoquinone ⇌ S-adenosyl-L-methionine + 2-Polyprenyl-6-methoxy-1,4-benzoquinone  (intracellular)
   Genes: CFSAN001992_13830

17. R08773, EC 1.14.13.-
   H2O + 2-Polyprenyl-6-methoxy-1,4-benzoquinone ⇌ dioxygen + 2-Polyprenyl-6-methoxyphenol  (intracellular)
   Genes: CFSAN001992_18280

18. R04989, EC 1.14.13.-
   2-methoxy-6-(all-trans-octaprenyl)phenol + dioxygen + NADPH ⇌ 6-methoxy-2-octaprenyl-1,4-benzoquinone + H2O + NADP(+)  (intracellular)
   Genes: CFSAN001992_18280

19. methyltransferase, EC 2.1.1.163, 2.1.1.201
   H(+) + S-adenosyl-L-homocysteine + 2-Octaprenyl-3-methyl-6-methoxy-1,4-benzoquinone ⇌ S-adenosyl-L-methionine + 6-methoxy-2-octaprenyl-1,4-benzoquinone  (intracellular)
   Genes: CFSAN001992_13830

20. R05614, EC 2.1.1.64
   H(+) + S-adenosyl-L-homocysteine + Ubiquinone-8 ⇌ S-adenosyl-L-methionine + 5-hydroxy-6-methoxy-3-methyl-2-octaprenyl-1,4-benzoquinone  (intracellular)
   Genes: CFSAN001992_22175

21. 2-Octaprenyl-3-methyl-6-methoxy-1,4-benzoquinone ,NADPH2:oxygen oxidoreductase, EC 1.14.13.-
   H2O + NADP(+) + 5-hydroxy-6-methoxy-3-methyl-2-octaprenyl-1,4-benzoquinone ⇌ H(+) + dioxygen + NADPH + 2-Octaprenyl-3-methyl-6-methoxy-1,4-benzoquinone  (intracellular)
   Genes: CFSAN001992_08000

22. R06859, EC 2.1.1.163
   H(+) + Phylloquinone + S-adenosyl-L-homocysteine ⇌ S-adenosyl-L-methionine + demethylphylloquinone  (intracellular)
   Genes: CFSAN001992_13830

23. R06858, EC 2.5.1.-
   1,4-dihydroxy-2-naphthoate + Phytyl diphosphate ⇌ diphosphate(3-) + CO(2) + demethylphylloquinone  (intracellular)
   Genes: CFSAN001992_13240

24. Polyisopentenylpyrolinate:4-hydroxybenzoate nonaprenyltransferase, EC 2.5.1.-, 2.5.1.39
   H(+) + diphosphate(3-) + 4-Hydroxy-3-polyprenylbenzoate ⇌ 4-hydroxybenzoate + all-trans-Polyprenyl diphosphate  (intracellular)
   Genes: CFSAN001992_12705

25. chorismate pyruvate-lyase (4-hydroxybenzoate-forming), EC 4.1.3.40
   4-hydroxybenzoate + pyruvate ⇌ chorismate(2-)  (intracellular)
   Genes: CFSAN001992_12710 or MetaCyc_GH9O_5205_MONOMER

26. chorismate hydroxymutase, EC 5.4.4.2, 5.4.99.6
   chorismate(2-) ⇌ isochorismate(2-)  (intracellular)
   Genes: CFSAN001992_08355 or CFSAN001992_22025 or MetaCyc_GH9O_669_MONOMER or MetaCyc_GH9O_2961_MONOMER

27. all-trans-octaprenyl-diphosphate:4-hydroxybenzoate 3-octaprenyltransferase, EC 2.5.1.-, 2.5.1.39
   4-hydroxybenzoate + all-trans-Octaprenyl diphosphate ⇌ diphosphate(3-) + 4-hydroxy-3-octaprenylbenzoate  (intracellular)
   Genes: CFSAN001992_12705 or MetaCyc_GH9O_5206_MONOMER

28. L-tyrosine:2-oxoglutarate aminotransferase, EC 2.6.1.1, 2.6.1.5, 2.6.1.57, 2.6.1.9
   2-oxoglutarate + L-tyrosine zwitterion ⇌ 3-(4-hydroxyphenyl)pyruvate + L-glutamate  (intracellular)
   Genes: CFSAN001992_01065 or CFSAN001992_12640

29. 1,4-dihydroxy-2-naphthoyl-CoA hydrolase, EC 3.1.2.28
   H2O + 1,4-dihydroxy-2-naphthoyl-CoA(4-) ⇌ H(+) + CoA + 1,4-dihydroxy-2-naphthoate  (intracellular)